Path2Models BMID000000140745: Citrate cycle (TCA cycle)
Organism: Vibrio cholerae serotype O1 (strain MJ-1236)
26 reactions and 41 genes.
The model assigns no subsystems; reactions are grouped by the KEGG pathway of their KEGG reaction, so a group may be only a fragment of its pathway. Arrows are two-way because the pipeline did not curate directions.

1. oxalosuccinate carboxy-lyase (2-oxoglutarate-forming), EC 1.1.1.41, 1.1.1.42, 4.1.1.-
   H(+) + oxalatosuccinate(3-) ⇌ CO(2) + 2-oxoglutarate  (intracellular)
   Genes: VCD_003201

2. R00621, EC 1.2.4.2
   2 H(+) + 2-oxoglutarate + Thiamine diphosphate ⇌ CO(2) + 3-Carboxy-1-hydroxypropyl-ThPP  (intracellular)
   Genes: VCD_002280 or VCD_001725 or VCD_001943 or VCD_002281

3. R03316, EC 1.2.4.2
   [Dihydrolipoyllysine-residue succinyltransferase] S-succinyldihydrolipoyllysine + Thiamine diphosphate ⇌ 3-Carboxy-1-hydroxypropyl-ThPP + Enzyme N6-(lipoyl)lysine  (intracellular)
   Genes: VCD_002280 or VCD_001725 or VCD_001943 or VCD_002281

4. R03270, EC 1.2.4.1
   H(+) + [Dihydrolipoyllysine-residue acetyltransferase] S-acetyldihydrolipoyllysine + Thiamine diphosphate ⇌ 2-Hydroxyethyl-ThPP + Enzyme N6-(lipoyl)lysine  (intracellular)
   Genes: VCD_001941 or VCD_001725 or VCD_001942 or VCD_001943

5. pyruvate:thiamin diphosphate acetaldehydetransferase (decarboxylating), EC 1.2.4.1, 2.2.1.6, 4.1.1.1
   H(+) + H(+) + pyruvate + Thiamine diphosphate ⇌ CO(2) + 2-Hydroxyethyl-ThPP  (intracellular)
   Genes: VCD_001941 or VCD_001498 or VCD_001499 or VCD_001873 or VCD_001874 or VCD_002786 or VCD_001725 or VCD_001942 or VCD_001943

6. ATP:oxaloacetate carboxy-lyase (transphosphorylating;phosphoenolpyruvate-forming), EC 4.1.1.49
   CO(2) + ADP + phosphoenolpyruvate ⇌ ATP + oxaloacetate  (intracellular)
   Genes: VCD_001630 or VCD_001717

7. acetyl-CoA:oxaloacetate C-acetyltransferase (thioester-hydrolysing), EC 2.3.3.1, 2.3.3.3, 4.1.3.7
   H2O + acetyl-CoA(4-) + oxaloacetate ⇌ H(+) + CoA + citrate  (intracellular)
   Genes: VCD_002275 or VCD_003526 or VCD_003527 or VCD_003528

8. citrate hydro-lyase (cis-aconitate-forming), EC 4.2.1.3, 4.2.1.4
   H2O + cis-aconitate(3-) ⇌ citrate  (intracellular)
   Genes: VCD_003001 or VCD_003805

9. acetyl-CoA:oxaloacetate C-acetyltransferase [(pro-S)-carboxymethyl-forming, ADP-phosphorylating], EC 2.3.3.8, 4.1.3.6
   CoA + citrate + ATP ⇌ acetyl-CoA(4-) + oxaloacetate + ADP + phosphate  (intracellular)
   Genes: VCD_002275 or VCD_003526 or VCD_003527 or VCD_003528

10. acetyl-CoA:enzyme N6-(dihydrolipoyl)lysine S-acetyltransferase, EC 2.3.1.12
   dihydrolipoylprotein + acetyl-CoA(4-) ⇌ CoA + [Dihydrolipoyllysine-residue acetyltransferase] S-acetyldihydrolipoyllysine  (intracellular)
   Genes: VCD_001942 or VCD_001725 or VCD_001941 or VCD_001943

11. pyruvate:ferredoxin 2-oxidoreductase (CoA-acetylating), EC 1.2.7.-, 1.2.7.1
   H(+) + CO(2) + reduced ferredoxin + acetyl-CoA(4-) ⇌ CoA + oxidized ferredoxin + pyruvate  (intracellular)
   Genes: VCD_001725 or VCD_001941 or VCD_001942 or VCD_001943 or VCD_002496 or VCD_000798

12. 2-oxoglutarate:ferredoxin oxidoreductase (decarboxylating), EC 1.2.7.3
   2 H(+) + CO(2) + 2 reduced ferredoxin + succinyl-CoA(5-) ⇌ CoA + 2 oxidized ferredoxin + 2-oxoglutarate  (intracellular)
   Genes: VCD_001725 or VCD_001943 or VCD_002280 or VCD_002281

13. Isocitrate:NAD+ oxidoreductase (decarboxylating), EC 1.1.1.286, 1.1.1.41
   NAD(+) + isocitrate(3-) ⇌ NADH(2-) + CO(2) + 2-oxoglutarate  (intracellular)
   Genes: VCD_003201

14. GTP:oxaloacetate carboxy-lyase (adding GTP;phosphoenolpyruvate-forming), EC 4.1.1.32
   H(+) + oxaloacetate + GTP ⇌ CO(2) + GDP(2-) + phosphoenolpyruvate  (intracellular)
   Genes: VCD_001630 or VCD_001717

15. ITP:oxaloacetate carboxy-lyase (adding ITP; phosphoenolpyruvate-forming), EC 4.1.1.32, 4.1.1.49
   H(+) + CO(2) + phosphoenolpyruvate + IDP ⇌ ITP(3-) + oxaloacetate  (intracellular)
   Genes: VCD_001630 or VCD_001717

16. Succinate:CoA ligase (IDP-forming), EC 6.2.1.4
   H(+) + phosphate + IDP + succinyl-CoA(5-) ⇌ CoA + succinate(2-) + ITP(3-)  (intracellular)
   Genes: VCD_002282 or VCD_002283

17. Succinate:CoA ligase (ADP-forming), EC 6.2.1.4, 6.2.1.5
   ADP + phosphate + succinyl-CoA(5-) ⇌ CoA + succinate(2-) + ATP  (intracellular)
   Genes: VCD_002282 or VCD_002283

18. Succinate:CoA ligase (GDP-forming), EC 6.2.1.4
   H(+) + CoA + succinate(2-) + GTP ⇌ GDP(2-) + phosphate + succinyl-CoA(5-)  (intracellular)
   Genes: VCD_002282 or VCD_002283

19. succinyl-CoA:enzyme N6-(dihydrolipoyl)lysine S-succinyltransferase, EC 2.3.1.61
   dihydrolipoylprotein + succinyl-CoA(5-) ⇌ CoA + [Dihydrolipoyllysine-residue succinyltransferase] S-succinyldihydrolipoyllysine  (intracellular)
   Genes: VCD_002281 or VCD_001725 or VCD_001943 or VCD_002280

20. Succinate:ubiquinone oxidoreductase, EC 1.3.5.1
   succinate(2-) + Ubiquinone ⇌ Ubiquinol + fumarate(2-)  (intracellular)
   Genes: VCD_001707 or VCD_001708 or VCD_001709 or VCD_001710 or VCD_002276 or VCD_002277 or VCD_002278 or VCD_002279

21. (S)-malate hydro-lyase (fumarate-forming), EC 4.2.1.2
   H2O + fumarate(2-) ⇌ (S)-malate  (intracellular)
   Genes: VCD_002804 or VCD_003032

22. (S)-malate:NAD+ oxidoreductase, EC 1.1.1.299, 1.1.1.37, 1.1.1.38
   H(+) + NADH(2-) + oxaloacetate ⇌ NAD(+) + (S)-malate  (intracellular)
   Genes: VCD_001175

23. enzyme N6-(dihydrolipoyl)lysine:NAD+ oxidoreductase, EC 1.8.1.4
   H(+) + NADH(2-) + Enzyme N6-(lipoyl)lysine ⇌ dihydrolipoylprotein + NAD(+)  (intracellular)
   Genes: VCD_001725 or VCD_001943 or VCD_002280 or VCD_002281 or VCD_001941 or VCD_001942

24. Pyruvate:carbon-dioxide ligase (ADP-forming), EC 6.4.1.1
   pyruvate + ATP + bicarbonate ⇌ H(+) + oxaloacetate + ADP + phosphate  (intracellular)
   Genes: VCD_001054 or VCD_001055 or VCD_001056 or VCD_003531 or VCD_003532 or VCD_003533

25. Isocitrate:NADP+ oxidoreductase, EC 1.1.1.42
   H(+) + oxalatosuccinate(3-) + NADPH ⇌ NADP(+) + isocitrate(3-)  (intracellular)
   Genes: VCD_003201

26. isocitrate hydro-lyase (cis-aconitate-forming), EC 4.2.1.3
   H2O + cis-aconitate(3-) ⇌ isocitrate(3-)  (intracellular)
   Genes: VCD_003001 or VCD_003805

Genes: VCD_001941, VCD_001498, VCD_001499, VCD_001873, VCD_001874, VCD_002786, VCD_001725, VCD_001942, VCD_001943, VCD_002280, VCD_002281, VCD_001630, VCD_001717, VCD_002282, VCD_002283, VCD_003201, VCD_002804, VCD_003032, VCD_003001, VCD_003805, VCD_002275, VCD_003526, VCD_003527, VCD_003528, VCD_001175, VCD_002496, VCD_000798, VCD_001054, VCD_001055, VCD_001056, VCD_003531, VCD_003532, VCD_003533, VCD_001707, VCD_001708, VCD_001709, VCD_001710, VCD_002276, VCD_002277, VCD_002278, VCD_002279